# Cardiolipin Biosynthesis CL(18:0/18:3(6Z,9Z,12Z)/20:1(13Z)/20:1(13Z)) (SMP0081455, PW082471)

Organism: Arabidopsis thaliana
Category: Metabolic

## Summary
Cardiolipin (CL) is an important component of the inner mitochondrial membrane, and it is essential for the optimal function of numerous enzymes that are involved in mitochondrial energy metabolism (Wikipedia). Cardiolipin biosynthesis occurs mainly in the mitochondria. All membrane-localized enzymes are coloured dark green in the image. First, dihydroxyacetone phosphate (or glycerone phosphate) from glycolysis is used by the chloroplastic enzyme glycerol-3-phosphate dehydrogenase [NAD(+)] to synthesize sn-glycerol 3-phosphate. Second, the mitochondrial enzyme glycerol-3-phosphate acyltransferase esterifies an acyl-group to the sn-1 position of sn-glycerol 3-phosphate to form 1-acyl-sn-glycerol 3-phosphate (lysophosphatidic acid or LPA). Third, the enzyme 1-acyl-sn-glycerol-3-phosphate acyltransferase converts LPA into phosphatidic acid (PA or 1,2-diacyl-sn-glycerol 3-phosphate) by esterifying an acyl-group to the sn-2 position of the glycerol backbone. PA is then transferred to the inner mitochondrial membrane to continue cardiolipin synthesis. Fourth, magnesium-dependent phosphatidate cytidylyltransferase catalyzes the conversion of PA into CDP-diacylglycerol. Fifth, CDP-diacylglycerol--glycerol-3-phosphate 3-phosphatidyltransferase synthesizes phosphatidylglycerophosphate (PGP). Sixth, phosphatidylglycerophosphatase and protein-tyrosine phosphatase dephosphorylates PGP to form phosphatidylglycerol (PG). Last, cardiolipin synthase catalyzes the synthesis of cardiolipin by transferring a phosphatidyl group from a second CDP-diacylglycerol to PG. It requires a divalent metal cation cofactor.

## Steps
1. NADH + Dihydroxyacetone phosphate + Hydrogen Ion => NAD + Glycerol 3-phosphate; enzyme: Glycerol-3-phosphate dehydrogenase [NAD(+)], chloroplastic (DHAPRD)
2. Stearoyl-CoA + Glycerol 3-phosphate => Coenzyme A + LPA(18:0/0:0); enzyme: glycerol-3-phosphate acyltransferase 1 (GPAT1)
3. LPA(18:0/0:0) + gamma-Linolenoyl-CoA => Coenzyme A + PA(18:0/18:3(6Z,9Z,12Z)); enzyme: 1-acyl-sn-glycerol-3-phosphate acyltransferase 3 (LPAT3)
4. Transport: PA(18:0/18:3(6Z,9Z,12Z)) [Mitochondrial Outer Membrane] => PA(18:0/18:3(6Z,9Z,12Z)) [Mitochondrial Inner Membrane]
5. PA(18:0/18:3(6Z,9Z,12Z)) + Cytidine triphosphate => CDP-DG(18:0/18:3(6Z,9Z,12Z)) + Pyrophosphate; enzyme: Phosphatidate cytidylyltransferase 1 (CDS1); EC 2.7.7.41
6. CDP-DG(18:0/18:3(6Z,9Z,12Z)) + Glycerol 3-phosphate => Cytidine monophosphate + PGP(18:0/18:3(6Z,9Z,12Z)); enzyme: CDP-diacylglycerol--glycerol-3-phosphate 3-phosphatidyltransferase 1, chloroplastic (PGP1); EC 2.7.8.5
7. Water + PGP(18:0/18:3(6Z,9Z,12Z)) => Phosphate + PG(18:0/18:3(6Z,9Z,12Z)); enzyme: Putative dual specificity protein phosphatase DSP8 (AT2G35680)
8. PG(18:0/18:3(6Z,9Z,12Z)) + CDP-DG(20:1(13Z)/20:1(13Z)) => CL(18:0/18:3(6Z,9Z,12Z)/20:1(13Z)/20:1(13Z)) + Cytidine monophosphate; enzyme: Cardiolipin synthase (CMP-forming), mitochondrial (CLS)

## Linked pathways
Glycolysis via Dihydroxyacetone phosphate

## Proteins
Cardiolipin synthase (CMP-forming), mitochondrial (CLS, Q93YW7); Phosphatidate cytidylyltransferase 1 (CDS1, O04928); 1-acyl-sn-glycerol-3-phosphate acyltransferase 3 (LPAT3, Q9SYC8); Putative dual specificity protein phosphatase DSP8 (AT2G35680, Q9ZQP1); glycerol-3-phosphate acyltransferase 1 (GPAT1, Q9SHJ5); CDP-diacylglycerol--glycerol-3-phosphate 3-phosphatidyltransferase 1, chloroplastic (PGP1, O80952); Glycerol-3-phosphate dehydrogenase [NAD(+)] 1, chloroplastic (DHAPRD, Q9SCX9)

## Metabolites
CDP-DG(18:0/18:3(6Z,9Z,12Z)); CDP-DG(20:1(13Z)/20:1(13Z)); CL(18:0/18:3(6Z,9Z,12Z)/20:1(13Z)/20:1(13Z)); Coenzyme A; Cytidine monophosphate; Cytidine triphosphate; Dihydroxyacetone phosphate; Glycerol 3-phosphate; Hydrogen Ion; LPA(18:0/0:0); NAD; NADH; PA(18:0/18:3(6Z,9Z,12Z)); PG(18:0/18:3(6Z,9Z,12Z)); PGP(18:0/18:3(6Z,9Z,12Z)); Phosphate; Pyrophosphate; Stearoyl-CoA; Water; gamma-Linolenoyl-CoA